Cardiolipin Biosynthesis CL(8:0/8:0/19:0/i-24:0) (SMP0288551, PW290432)

Organism: Homo sapiens
Category: Metabolite Pathway / Metabolic

Reactions among these elements
1. Dihydroxyacetone phosphate + NADH => Glycerol 3-phosphate + NAD; catalyst: Glycerol-3-phosphate dehydrogenase [NAD(+)], cytoplasmic (GPD1)
2. Octanoyl-CoA + Glycerol 3-phosphate => Coenzyme A + LysoPA(8:0/0:0); catalyst: Glycerol-3-phosphate acyltransferase (GPAM)
3. LysoPA(8:0/0:0) + Octanoyl-CoA => Coenzyme A + PA(8:0/8:0); catalyst: 1-Acyl-sn-glycerol-3-phosphate acyltransferase epsilon

Proteins
Glycerol-3-phosphate dehydrogenase [NAD(+)], cytoplasmic (GPD1, P21695); 1-Acyl-sn-glycerol-3-phosphate acyltransferase epsilon (AGPAT5, Q9NUQ2); Phosphatidate cytidylyltransferase 2 (CDS2, O95674); CDP-diacylglycerol--glycerol-3-phosphate 3-phosphatidyltransferase, mitochondrial (PGS1, Q32NB8); Phosphatidylglycerophosphatase and protein-tyrosine phosphatase 1 (PTPMT1, Q8WUK0); Cardiolipin synthase (CRLS1, Q9UJA2); Glycerol-3-phosphate acyltransferase

Genes in the diagram
GPAM

Metabolites
Coenzyme A; Cytidine monophosphate; Cytidine triphosphate; Dihydroxyacetone phosphate; Glycerol 3-phosphate; Hydrogen Ion; LysoPA(8:0/0:0); NAD; NADH; Octanoyl-CoA; PA(8:0/8:0); PG(16:0/16:0); Phosphate; Pyrophosphate; Water

Summary
Cardiolipin (CL) is an important component of the inner mitochondrial membrane where it constitutes about 20% of the total lipid composition. It is essential for the optimal function of numerous enzymes that are involved in mitochondrial energy metabolism (Wikipedia). Cardiolipin biosynthesis occurs mainly in the mitochondria, but there also exists an alternative synthesis route for CDP-diacylglycerol that takes place in the endoplasmic reticulum. This second route may supplement this pathway. All membrane-localized enzymes are coloured dark green in the image. First, dihydroxyacetone phosphate (or glycerone phosphate) from glycolysis is used by the cytosolic enzyme glycerol-3-phosphate dehydrogenase [NAD(+)] to synthesize sn-glycerol 3-phosphate. Second, the mitochondrial outer membrane enzyme glycerol-3-phosphate acyltransferase esterifies an acyl-group to the sn-1 position of sn-glycerol 3-phosphate to form 1-acyl-sn-glycerol 3-phosphate (lysophosphatidic acid or LPA). Third, the enzyme 1-acyl-sn-glycerol-3-phosphate acyltransferase converts LPA into phosphatidic acid (PA or 1,2-diacyl-sn-glycerol 3-phosphate) by esterifying an acyl-group to the sn-2 position of the glycerol backbone. PA is then transferred to the inner mitochondrial membrane to continue cardiolipin synthesis. Fourth, magnesium-dependent phosphatidate cytidylyltransferase catalyzes the conversion of PA into CDP-diacylglycerol. Fifth, CDP-diacylglycerol--glycerol-3-phosphate 3-phosphatidyltransferase synthesizes phosphatidylglycerophosphate (PGP). Sixth, phosphatidylglycerophosphatase and protein-tyrosine phosphatase dephosphorylates PGP to form phosphatidylglycerol (PG). Last, cardiolipin synthase catalyzes the synthesis of cardiolipin by transferring a phosphatidyl group from a second CDP-diacylglycerol to PG. It requires a divalent metal cation cofactor.

References
PMID 16678169, PMID 21173190, PMID 22409430, PMID 18238778, PMID 24549054, PMID 7772607, PMID 14702039, PMID 17974005